A KEGG organism pathway
Organism: Candidatus Pinguicoccus supinus (Prokaryotes > Bacteria > Verrucomicrobiota > Pinguicoccus)
The steps and any description are KEGG's general ones. This genome's genes are matched to them by orthology.
Only part of this genome's gene assignments is listed here.

Reactions
* Sedoheptulose 7-phosphate <=> D-glycero-beta-D-manno-Heptose 7-phosphate (R05645, EC 5.3.1.28). Catalysed by D-sedoheptulose 7-phosphate isomerase: E5P55_00610.
* Sedoheptulose 7-phosphate <=> D-glycero-alpha-D-manno-Heptose 7-phosphate (R09769, EC 5.3.1.28). Catalysed by D-sedoheptulose 7-phosphate isomerase: E5P55_00610.

This pathway is Biosynthesis of nucleotide sugars - Candidatus Pinguicoccus supinus.
KEGG pathway psup01250
Class: Pathway map
